Cardiolipin Biosynthesis CL(20:5(5Z,8Z,11Z,14Z,17Z)/18:2(9Z,12Z)/22:6(4Z,7Z,10Z,13Z,16Z,19Z)/20:2(11Z,14Z)) (SMP0243221)

Organism: Homo sapiens
Category: Metabolite Pathway / Metabolic

Description
Cardiolipin (CL) is an important component of the inner mitochondrial membrane where it constitutes about 20% of the total lipid composition. It is essential for the optimal function of numerous enzymes that are involved in mitochondrial energy metabolism (Wikipedia). Cardiolipin biosynthesis occurs mainly in the mitochondria, but there also exists an alternative synthesis route for CDP-diacylglycerol that takes place in the endoplasmic reticulum. This second route may supplement this pathway. All membrane-localized enzymes are coloured dark green in the image. First, dihydroxyacetone phosphate (or glycerone phosphate) from glycolysis is used by the cytosolic enzyme glycerol-3-phosphate dehydrogenase [NAD(+)] to synthesize sn-glycerol 3-phosphate. Second, the mitochondrial outer membrane enzyme glycerol-3-phosphate acyltransferase esterifies an acyl-group to the sn-1 position of sn-glycerol 3-phosphate to form 1-acyl-sn-glycerol 3-phosphate (lysophosphatidic acid or LPA). Third, the enzyme 1-acyl-sn-glycerol-3-phosphate acyltransferase converts LPA into phosphatidic acid (PA or 1,2-diacyl-sn-glycerol 3-phosphate) by esterifying an acyl-group to the sn-2 position of the glycerol backbone. PA is then transferred to the inner mitochondrial membrane to continue cardiolipin synthesis. Fourth, magnesium-dependent phosphatidate cytidylyltransferase catalyzes the conversion of PA into CDP-diacylglycerol. Fifth, CDP-diacylglycerol--glycerol-3-phosphate 3-phosphatidyltransferase synthesizes phosphatidylglycerophosphate (PGP). Sixth, phosphatidylglycerophosphatase and protein-tyrosine phosphatase dephosphorylates PGP to form phosphatidylglycerol (PG). Last, cardiolipin synthase catalyzes the synthesis of cardiolipin by transferring a phosphatidyl group from a second CDP-diacylglycerol to PG. It requires a divalent metal cation cofactor.

Proteins
Glycerol-3-phosphate dehydrogenase [NAD(+)], cytoplasmic (GPD1, P21695); 1-Acyl-sn-glycerol-3-phosphate acyltransferase epsilon (AGPAT5, Q9NUQ2); Phosphatidate cytidylyltransferase 2 (CDS2, O95674); CDP-diacylglycerol--glycerol-3-phosphate 3-phosphatidyltransferase, mitochondrial (PGS1, Q32NB8); Phosphatidylglycerophosphatase and protein-tyrosine phosphatase 1 (PTPMT1, Q8WUK0); Cardiolipin synthase (CRLS1, Q9UJA2); Glycerol-3-phosphate acyltransferase

Genes in the diagram
GPAM

Metabolites
CDP-DG(22:6(4Z,7Z,10Z,13Z,16Z,19Z)/20:2(11Z,14Z)); Coenzyme A; Cytidine monophosphate; Cytidine triphosphate; Dihydroxyacetone phosphate; Eicosapentaenoyl-CoA; Glycerol 3-phosphate; Hydrogen Ion; Linoleoyl-CoA; LysoPA(20:5(5Z,8Z,11Z,14Z,17Z)/0:0); NAD; NADH; PA(20:5(5Z,8Z,11Z,14Z,17Z)/18:2(9Z,12Z)); PG(16:0/16:0); Phosphate; Pyrophosphate; Water

Reactions among these elements
1. Dihydroxyacetone phosphate + NADH => Glycerol 3-phosphate + NAD; enzyme: Glycerol-3-phosphate dehydrogenase [NAD(+)], cytoplasmic (GPD1)
2. Eicosapentaenoyl-CoA + Glycerol 3-phosphate => Coenzyme A + LysoPA(20:5(5Z,8Z,11Z,14Z,17Z)/0:0); enzyme: Glycerol-3-phosphate acyltransferase (GPAM)

References
PMID 16678169, PMID 21173190, PMID 22409430, PMID 16460752, PMID 24549054, PMID 7772607, PMID 14702039, PMID 17974005